# Metabolic pathways - Chryseobacterium glaciei (part 4 of 6)
KEGG pathway chh01100
Organism: Chryseobacterium glaciei (Prokaryotes > Bacteria > Bacteroidota > Chryseobacterium)
Projected from a reference pathway through KEGG orthologs, so not all of it need apply to this organism.

[C4-dicarboxylic acid cycle, phosphoenolpyruvate carboxykinase type (module M00170, partly present)]
(4) Oxaloacetate <=> Phosphoenolpyruvate. Reaction R00341 (A0O34_07595), as in step 1 of module M00003.

[Thiamine salvage pathway, HMP/HET => TMP (module M00899, partly present)]
(1) 5-(2-Hydroxyethyl)-4-methylthiazole <=> 4-Methyl-5-(2-phosphooxyethyl)thiazole. Reaction R04448. No gene is listed for this step.
(2) New starting compound: 4-Amino-5-hydroxymethyl-2-methylpyrimidine <=> 4-Amino-2-methyl-5-(phosphooxymethyl)pyrimidine. ATP + 4-Amino-5-hydroxymethyl-2-methylpyrimidine <=> ADP + 4-Amino-2-methyl-5-(phosphooxymethyl)pyrimidine (R03471, EC 2.7.1.49). Catalysed by hydroxymethylpyrimidine/phosphomethylpyrimidine kinase: A0O34_10595.
(3) 4-Amino-2-methyl-5-(phosphooxymethyl)pyrimidine <=> 4-Amino-5-hydroxymethyl-2-methylpyrimidine diphosphate. Reaction R04509 (A0O34_10595), as in step 7 of module M00127.
(4) 4-Amino-5-hydroxymethyl-2-methylpyrimidine diphosphate + 4-Methyl-5-(2-phosphooxyethyl)thiazole <=> Thiamin monophosphate. 4-Amino-5-hydroxymethyl-2-methylpyrimidine diphosphate + 4-Methyl-5-(2-phosphooxyethyl)thiazole <=> Diphosphate + Thiamin monophosphate (R03223, EC 2.5.1.3). Catalysed by thiamine-phosphate pyrophosphorylase: A0O34_10590, A0O34_10600.

[UDP-MurNAc biosynthesis, anhMurNAc => UDP-MurNAc (module M00996, partly present)]
(1) 1,6-Anhydro-N-acetyl-beta-muramate <=> N-Acetylmuramic acid 6-phosphate. ATP + 1,6-Anhydro-N-acetyl-beta-muramate + H2O <=> ADP + N-Acetylmuramic acid 6-phosphate (R12755, EC 2.7.1.170). Catalysed by anhydro-N-acetylmuramic acid kinase: A0O34_15670.
(2) N-Acetylmuramic acid 6-phosphate <=> N-Acetylmuramate. Reaction R11785. No gene is listed for this step.
(3) N-Acetylmuramate <=> N-Acetylmuramic acid alpha-1-phosphate. N-Acetylmuramate + ATP <=> N-Acetylmuramic acid alpha-1-phosphate + ADP (R11024, EC 2.7.1.221). Catalysed by N-acetylmuramate 1-kinase: A0O34_08005.
(4) N-Acetylmuramic acid alpha-1-phosphate <=> UDP-N-acetylmuramate. N-Acetylmuramic acid alpha-1-phosphate + UTP <=> UDP-N-acetylmuramate + Diphosphate (R11025, EC 2.7.7.99). Catalysed by N-acetyl-alpha-D-muramate 1-phosphate uridylyltransferase: A0O34_08015.

[Serine biosynthesis, glycerate-3P => serine (module M00020, partly present)]
(1) 3-Phospho-D-glycerate <=> 3-Phosphonooxypyruvate. 3-Phospho-D-glycerate + NAD+ <=> 3-Phosphonooxypyruvate + NADH + H+ (R01513, EC 1.1.1.95). Catalysed by D-3-phosphoglycerate dehydrogenase / 2-oxoglutarate reductase: A0O34_01505, A0O34_10690, A0O34_20550.
(2) 3-Phosphonooxypyruvate <=> O-Phospho-L-serine. O-Phospho-L-serine + 2-Oxoglutarate <=> 3-Phosphonooxypyruvate + L-Glutamate (R04173, EC 2.6.1.52). Catalysed by phosphoserine aminotransferase: A0O34_20545.
(3) O-Phospho-L-serine <=> L-Serine. Reaction R00582. No gene is listed for this step.

[Polyamine biosynthesis, arginine => agmatine => putrescine => spermidine (module M00133, partly present)]
(1) L-Arginine <=> Agmatine. L-Arginine <=> Agmatine + CO2 (R00566, EC 4.1.1.19). Catalysed by arginine decarboxylase: A0O34_14230.
(2) Agmatine <=> Putrescine. Agmatine + H2O <=> Putrescine + Urea (R01157, EC 3.5.3.11). Catalysed by agmatinase: A0O34_14240.
(3) New starting compound: S-Adenosyl-L-methionine <=> S-Adenosylmethioninamine. Reaction R00178. No gene is listed for this step.
(4) S-Adenosylmethioninamine + Putrescine <=> Spermidine. Reaction R01920. No gene is listed for this step.

[Propanoyl-CoA metabolism, propanoyl-CoA => succinyl-CoA (module M00741, partly present)]
(1) Propanoyl-CoA <=> (S)-Methylmalonyl-CoA. Reaction R01859. No gene is listed for this step.
(2) (S)-Methylmalonyl-CoA <=> (R)-Methylmalonyl-CoA. (R)-Methylmalonyl-CoA <=> (S)-Methylmalonyl-CoA (R02765, EC 5.1.99.1). Catalysed by methylmalonyl-CoA/ethylmalonyl-CoA epimerase: A0O34_05270.
(3) (R)-Methylmalonyl-CoA <=> Succinyl-CoA (R00833, EC 5.4.99.2). Catalysed by methylmalonyl-CoA mutase: A0O34_10270, A0O34_18660.

[Galactose degradation, Leloir pathway, galactose => alpha-D-glucose-1P (module M00632, partly present)]
(1) D-Galactose <=> alpha-D-Galactose (R10619, EC 5.1.3.3). Catalysed by aldose 1-epimerase: A0O34_00200.
(2) alpha-D-Galactose <=> alpha-D-Galactose 1-phosphate. Reaction R01092. No gene is listed for this step.
(3) alpha-D-Galactose 1-phosphate + UDP-glucose <=> UDP-alpha-D-galactose + D-Glucose 1-phosphate. Reaction R00955. No gene is listed for this step.
(4) UDP-alpha-D-galactose <=> UDP-glucose. UDP-glucose <=> UDP-alpha-D-galactose (R00291, EC 5.1.3.2). Catalysed by UDP-glucose 4-epimerase: A0O34_01040.

[Glycogen degradation, glycogen => glucose-6P (module M00855, partly present)]
(1) Starch <=> D-Glucose 1-phosphate. Starch + Orthophosphate <=> Amylose + D-Glucose 1-phosphate (R02111, EC 2.4.1.1). Catalysed by glycogen phosphorylase: A0O34_04375; 4-alpha-glucanotransferase: A0O34_06405.
(2) D-Glucose 1-phosphate <=> D-Glucose 6-phosphate (R08639, EC 5.4.2.2). Catalysed by phosphoglucomutase: A0O34_18885.

[Guanine ribonucleotide degradation, GMP => Urate (module M00959, partly present)]
(1) GMP <=> Guanosine. GMP + H2O <=> Guanosine + Orthophosphate (R01227, EC 3.1.3.5). Catalysed by 5'-nucleotidase: A0O34_04460; 5'/3'-nucleotidase: A0O34_09255.
(2) Guanosine <=> Guanine. Guanosine + Orthophosphate <=> Guanine + alpha-D-Ribose 1-phosphate (R02147, EC 2.4.2.1). Catalysed by purine-nucleoside phosphorylase: A0O34_12270; purine-nucleoside phosphorylase: A0O34_04805.
(3) Guanine <=> Xanthine. Reaction R01676. No gene is listed for this step.
(4) Xanthine <=> Urate. Reaction R02103 or R02107. No gene is listed for this step.

[Zeaxanthin biosynthesis, lycopene => beta-carotene => zeaxanthin (module M01045, partly present)]
(1) Lycopene <=> gamma-Carotene. Reaction R05341. No gene is listed for this step.
(2) gamma-Carotene <=> beta-Carotene. Reaction R03824. No gene is listed for this step.
(3) beta-Carotene => beta-Cryptoxanthin. beta-Carotene + 2 Reduced ferredoxin + H+ + Oxygen <=> beta-Cryptoxanthin + 2 Oxidized ferredoxin + H2O (R07558, EC 1.14.15.24). Catalysed by beta-carotene 3-hydroxylase: A0O34_20910.
(4) beta-Cryptoxanthin => Zeaxanthin. beta-Cryptoxanthin + 2 Reduced ferredoxin + H+ + Oxygen <=> Zeaxanthin + 2 Oxidized ferredoxin + H2O (R07559, EC 1.14.15.24). Catalysed by beta-carotene 3-hydroxylase: A0O34_20910.

[Further reactions]
  (S)-3-Hydroxyhexadecanoyl-CoA <=> 3-Oxopalmitoyl-CoA. (S)-3-Hydroxyhexadecanoyl-CoA + NAD+ <=> 3-Oxopalmitoyl-CoA + NADH + H+ (R04737, EC 1.1.1.35). Catalysed by 3-hydroxyacyl-CoA dehydrogenase: A0O34_00520; 3-hydroxyacyl-CoA dehydrogenase: A0O34_19800.
  3-Oxopalmitoyl-CoA <=> Tetradecanoyl-CoA + Acetyl-CoA. Tetradecanoyl-CoA + Acetyl-CoA <=> CoA + 3-Oxopalmitoyl-CoA (R03991, EC 2.3.1.16). Catalysed by acetyl-CoA acyltransferase: A0O34_19805.
  (S)-3-Hydroxytetradecanoyl-CoA <=> 3-Oxotetradecanoyl-CoA. (S)-3-Hydroxytetradecanoyl-CoA + NAD+ <=> 3-Oxotetradecanoyl-CoA + NADH (R04739, EC 1.1.1.35). Catalysed by 3-hydroxyacyl-CoA dehydrogenase: A0O34_00520; 3-hydroxyacyl-CoA dehydrogenase: A0O34_19800.
  3-Oxotetradecanoyl-CoA <=> Lauroyl-CoA + Acetyl-CoA. Lauroyl-CoA + Acetyl-CoA <=> CoA + 3-Oxotetradecanoyl-CoA (R03858, EC 2.3.1.16). Catalysed by acetyl-CoA acyltransferase: A0O34_19805.
  (S)-3-Hydroxydodecanoyl-CoA <=> 3-Oxododecanoyl-CoA. (S)-3-Hydroxydodecanoyl-CoA + NAD+ <=> 3-Oxododecanoyl-CoA + NADH + H+ (R04741, EC 1.1.1.35). Catalysed by 3-hydroxyacyl-CoA dehydrogenase: A0O34_00520; 3-hydroxyacyl-CoA dehydrogenase: A0O34_19800.
  3-Oxododecanoyl-CoA <=> Decanoyl-CoA + Acetyl-CoA. Decanoyl-CoA + Acetyl-CoA <=> CoA + 3-Oxododecanoyl-CoA (R04742, EC 2.3.1.16). Catalysed by acetyl-CoA acyltransferase: A0O34_19805.
  (S)-Hydroxydecanoyl-CoA <=> 3-Oxodecanoyl-CoA. (S)-Hydroxydecanoyl-CoA + NAD+ <=> 3-Oxodecanoyl-CoA + NADH + H+ (R04743, EC 1.1.1.35). Catalysed by 3-hydroxyacyl-CoA dehydrogenase: A0O34_00520; 3-hydroxyacyl-CoA dehydrogenase: A0O34_19800.
  3-Oxodecanoyl-CoA <=> Octanoyl-CoA + Acetyl-CoA. Octanoyl-CoA + Acetyl-CoA <=> CoA + 3-Oxodecanoyl-CoA (R03778, EC 2.3.1.16). Catalysed by acetyl-CoA acyltransferase: A0O34_19805.
  (S)-3-Hydroxyoctanoyl-CoA <=> 3-Oxooctanoyl-CoA. (S)-3-Hydroxyoctanoyl-CoA + NAD+ <=> 3-Oxooctanoyl-CoA + NADH + H+ (R04745, EC 1.1.1.35). Catalysed by 3-hydroxyacyl-CoA dehydrogenase: A0O34_00520; 3-hydroxyacyl-CoA dehydrogenase: A0O34_19800.
  3-Oxooctanoyl-CoA <=> Hexanoyl-CoA + Acetyl-CoA. Hexanoyl-CoA + Acetyl-CoA <=> CoA + 3-Oxooctanoyl-CoA (R04747, EC 2.3.1.16). Catalysed by acetyl-CoA acyltransferase: A0O34_19805.
  (S)-Hydroxyhexanoyl-CoA <=> 3-Oxohexanoyl-CoA. (S)-Hydroxyhexanoyl-CoA + NAD+ <=> 3-Oxohexanoyl-CoA + NADH + H+ (R04748, EC 1.1.1.35). Catalysed by 3-hydroxyacyl-CoA dehydrogenase: A0O34_00520; 3-hydroxyacyl-CoA dehydrogenase: A0O34_19800.
  3-Oxohexanoyl-CoA <=> Butanoyl-CoA + Acetyl-CoA. Acetyl-CoA + Butanoyl-CoA <=> CoA + 3-Oxohexanoyl-CoA (R01177, EC 2.3.1.16, 2.3.1.9). Catalysed by acetyl-CoA C-acetyltransferase: A0O34_00675, A0O34_00685, A0O34_08200, A0O34_18735; acetyl-CoA acyltransferase: A0O34_19805.
  Crotonoyl-CoA <=> (S)-3-Hydroxybutanoyl-CoA. (S)-3-Hydroxybutanoyl-CoA <=> Crotonoyl-CoA + H2O (R03026, EC 4.2.1.150). Catalysed by short-chain-enoyl-CoA hydratase: A0O34_10725.
  (S)-3-Hydroxybutanoyl-CoA <=> Acetoacetyl-CoA. (S)-3-Hydroxybutanoyl-CoA + NAD+ <=> Acetoacetyl-CoA + NADH + H+ (R01975, EC 1.1.1.35). Catalysed by 3-hydroxyacyl-CoA dehydrogenase: A0O34_00520; 3-hydroxyacyl-CoA dehydrogenase: A0O34_19800.
  2-Hydroxymuconate <=> gamma-Oxalocrotonate (R03966, EC 5.3.2.6). Catalysed by 4-oxalocrotonate tautomerase: A0O34_17480.
  2-Hydroxy-5-methyl-cis,cis-muconate <=> 2-Oxo-5-methyl-cis-muconate (R05389, EC 5.3.2.6). Catalysed by 4-oxalocrotonate tautomerase: A0O34_17480.
  3-Oxo-OPC8-CoA <=> OPC6-CoA. OPC6-CoA + Acetyl-CoA <=> CoA + 3-Oxo-OPC8-CoA (R07891, EC 2.3.1.16). Catalysed by acetyl-CoA acyltransferase: A0O34_19805.
  3-Oxo-OPC6-CoA <=> OPC4-CoA. OPC4-CoA + Acetyl-CoA <=> CoA + 3-Oxo-OPC6-CoA (R07895, EC 2.3.1.16). Catalysed by acetyl-CoA acyltransferase: A0O34_19805.
  3-Oxo-OPC4-CoA <=> (+)-7-Isojasmonic acid CoA. (+)-7-Isojasmonic acid CoA + Acetyl-CoA <=> CoA + 3-Oxo-OPC4-CoA (R07899, EC 2.3.1.16). Catalysed by acetyl-CoA acyltransferase: A0O34_19805.
  (2S)-Ethylmalonyl-CoA <=> (2R)-Ethylmalonyl-CoA (R09979, EC 5.1.99.1). Catalysed by methylmalonyl-CoA/ethylmalonyl-CoA epimerase: A0O34_05270.
  2-Oxoglutarate <=> L-Glutamate. L-Glutamate + NADP+ + H2O <=> 2-Oxoglutarate + Ammonia + NADPH + H+ (R00248, EC 1.4.1.4). Catalysed by glutamate dehydrogenase (NADP+): A0O34_08655.
  D-Erythrose 4-phosphate + Glycerone phosphate <=> Sedoheptulose 1,7-bisphosphate. Sedoheptulose 1,7-bisphosphate <=> Glycerone phosphate + D-Erythrose 4-phosphate (R01829, EC 4.1.2.13). Catalysed by fructose-bisphosphate aldolase, class II: A0O34_08975.
  5'-Methylthioadenosine <=> 5-Methylthio-D-ribose. 5'-Methylthioadenosine + H2O <=> Adenine + 5-Methylthio-D-ribose (R01401, EC 3.2.2.9). Catalysed by adenosylhomocysteine nucleosidase: A0O34_19330.
  (S)-3-Methyl-2-oxopentanoic acid <=> L-Isoleucine. L-Isoleucine + 2-Oxoglutarate <=> (S)-3-Methyl-2-oxopentanoic acid + L-Glutamate (R02199, EC 2.6.1.42). Catalysed by branched-chain amino acid aminotransferase: A0O34_20635.
  5-Oxopentanoate <=> Glutarate. 5-Oxopentanoate + NAD+ + H2O <=> Glutarate + NADH + H+ (R02401, EC 1.2.1.20). Catalysed by succinate-semialdehyde dehydrogenase / glutarate-semialdehyde dehydrogenase: A0O34_11845.
  (S)-2-Hydroxyglutarate <=> 2-Oxoglutarate. (S)-2-Hydroxyglutarate + Quinone <=> 2-Oxoglutarate + Hydroquinone (R12217, EC 1.1.5.13). Catalysed by (S)-2-hydroxyglutarate dehydrogenase: A0O34_13935.
  Glutaryl-CoA <=> Crotonoyl-CoA. Glutaryl-CoA + Electron-transferring flavoprotein <=> Crotonoyl-CoA + Reduced electron-transferring flavoprotein + CO2 (R02488, EC 1.3.8.6). Catalysed by glutaryl-CoA dehydrogenase: A0O34_10410, A0O34_20465.
  L-2-Aminoadipate 6-semialdehyde <=> L-2-Aminoadipate (R13037). Catalysed by L-aminoadipate-semialdehyde dehydrogenase: A0O34_19665.
  Hydroxypyruvate <=> D-Glycerate. D-Glycerate + NAD+ <=> Hydroxypyruvate + NADH + H+ (R01388, EC 1.1.1.26). Catalysed by glyoxylate reductase: A0O34_17095.
  2-Phosphoglycolate <=> Glycolate. 2-Phosphoglycolate + H2O <=> Glycolate + Orthophosphate (R01334, EC 3.1.3.18). Catalysed by phosphoglycolate phosphatase: A0O34_17930.
  Uridine <=> alpha-D-Ribose 1-phosphate. Uridine + Orthophosphate <=> Uracil + alpha-D-Ribose 1-phosphate (R01876, EC 2.4.2.3). Catalysed by uridine phosphorylase: A0O34_20355.
  2-Methoxy-6-all-trans-polyprenyl-1,4-benzoquinol <=> 5-Methoxy-2-methyl-3-(all-trans-polyprenyl)benzene-1,4-diol. S-Adenosyl-L-methionine + 2-Methoxy-6-all-trans-polyprenyl-1,4-benzoquinol <=> S-Adenosyl-L-homocysteine + 5-Methoxy-2-methyl-3-(all-trans-polyprenyl)benzene-1,4-diol (R09737, EC 2.1.1.201). Catalysed by demethylmenaquinone methyltransferase / 2-methoxy-6-polyprenyl-1,4-benzoquinol methylase: A0O34_01610.
  D-Xylulose <=> D-Xylulose 5-phosphate. ATP + D-Xylulose <=> ADP + D-Xylulose 5-phosphate (R01639, EC 2.7.1.17). Catalysed by xylulokinase: A0O34_00240.
  Cob(II)yrinate a,c diamide <=> Adenosyl cobyrinate a,c diamide. 2 ATP + 2 Cob(II)yrinate a,c diamide + [Reduced NADPH---hemoprotein reductase] <=> 2 Triphosphate + 2 Adenosyl cobyrinate a,c diamide + [Oxidized NADPH---hemoprotein reductase] (R12184, EC 2.5.1.17). Catalysed by cob(I)alamin adenosyltransferase: A0O34_14215.
  Dimethylbenzimidazole <=> N1-(5-Phospho-alpha-D-ribosyl)-5,6-dimethylbenzimidazole. Nicotinate D-ribonucleotide + Dimethylbenzimidazole <=> Nicotinate + N1-(5-Phospho-alpha-D-ribosyl)-5,6-dimethylbenzimidazole + H+ (R04148, EC 2.4.2.21). Catalysed by nicotinate-nucleotide--dimethylbenzimidazole phosphoribosyltransferase: A0O34_02710.
  N1-(5-Phospho-alpha-D-ribosyl)-5,6-dimethylbenzimidazole <=> alpha-Ribazole. N1-(5-Phospho-alpha-D-ribosyl)-5,6-dimethylbenzimidazole + H2O <=> alpha-Ribazole + Orthophosphate (R04594, EC 3.1.3.73). Catalysed by alpha-ribazole phosphatase: A0O34_02700.
  Adenosine-GDP-cobinamide + alpha-Ribazole <=> Cobamide coenzyme. Cobamide coenzyme + GMP <=> Adenosine-GDP-cobinamide + alpha-Ribazole (R05223, EC 2.7.8.26). Catalysed by adenosylcobinamide-GDP ribazoletransferase: A0O34_02705.
  2-Hydroxy-6-ketononatrienedioate <=> 2-Hydroxy-2,4-pentadienoate. 2-Hydroxy-6-ketononatrienedioate + H2O <=> 2-Hydroxy-2,4-pentadienoate + Fumarate (R06789, EC 3.7.1.14). Catalysed by 2-hydroxy-6-oxonona-2,4-dienedioate hydrolase: A0O34_09780.
  Coproporphyrin III <=> Fe-coproporphyrin III. Fe-coproporphyrin III + 2 H+ <=> Coproporphyrin III + Fe2+ (R11329, EC 4.99.1.9). Catalysed by protoporphyrin/coproporphyrin ferrochelatase: A0O34_13015.
  L-Leucine <=> 4-Methyl-2-oxopentanoate. L-Leucine + 2-Oxoglutarate <=> 4-Methyl-2-oxopentanoate + L-Glutamate (R01090, EC 2.6.1.42). Catalysed by branched-chain amino acid aminotransferase: A0O34_20635.
  4-Methyl-2-oxopentanoate + Thiamin diphosphate <=> 3-Methyl-1-hydroxybutyl-ThPP + CO2 (R07601, EC 1.2.4.4). Catalysed by 2-oxoisovalerate dehydrogenase E1 component: A0O34_02295.
  3-Methyl-1-hydroxybutyl-ThPP + Enzyme N6-(lipoyl)lysine <=> [Dihydrolipoyllysine-residue (2-methylpropanoyl)transferase] S-(3-methylbutanoyl)dihydrolipoyllysine + Thiamin diphosphate (R07602, EC 1.2.4.4). Catalysed by 2-oxoisovalerate dehydrogenase E1 component: A0O34_02295.
  3-Methylcrotonyl-CoA <=> 3-Methylglutaconyl-CoA. ATP + 3-Methylcrotonyl-CoA + HCO3- <=> ADP + Orthophosphate + 3-Methylglutaconyl-CoA (R04138, EC 6.4.1.4). Catalysed by 3-methylcrotonyl-CoA carboxylase beta subunit: A0O34_05745.
  (S)-3-Hydroxy-3-methylglutaryl-CoA <=> Acetoacetate. (S)-3-Hydroxy-3-methylglutaryl-CoA <=> Acetyl-CoA + Acetoacetate (R01360, EC 4.1.3.4). Catalysed by hydroxymethylglutaryl-CoA lyase: A0O34_08825.
  L-Galactose <=> L-Galactono-1,4-lactone. L-Galactose + NAD+ <=> L-Galactono-1,4-lactone + NADH + H+ (R07675, EC 1.1.1.122). Catalysed by D-threo-aldose 1-dehydrogenase: A0O34_19155.
  Coenzyme M 7-mercaptoheptanoylthreonine-phosphate heterodisulfide <=> Coenzyme B + Coenzyme M. Coenzyme M 7-mercaptoheptanoylthreonine-phosphate heterodisulfide + Dihydromethanophenazine <=> Coenzyme B + Coenzyme M + Methanophenazine (R04540, EC 1.8.98.1). Catalysed by heterodisulfide reductase subunit D: A0O34_10450.
  Anthraniloyl-CoA <=> 2-Methylquinolin-4-ol. Anthraniloyl-CoA + 2 Malonyl-CoA <=> 2-Methylquinolin-4-ol + 3 CO2 + 3 CoA (R12049, EC 2.3.1.-). Catalysed by acyl carrier protein: A0O34_07775, A0O34_10835, A0O34_10910, A0O34_11870, A0O34_20995.
  Indoleglycerol phosphate <=> Indole. Indoleglycerol phosphate <=> Indole + D-Glyceraldehyde 3-phosphate (R02340, EC 4.2.1.20). Catalysed by tryptophan synthase alpha chain: A0O34_01775; tryptophan synthase beta chain: A0O34_01770.
  Acetate <=> Acetyl-CoA. ATP + Acetate + CoA <=> AMP + Diphosphate + Acetyl-CoA (R00235, EC 6.2.1.1). Catalysed by acetyl-CoA synthetase: A0O34_00910.
  L-Gulonate <=> L-Gulono-1,4-lactone. L-Gulono-1,4-lactone + H2O <=> L-Gulonate (R02933, EC 3.1.1.17). Catalysed by gluconolactonase: A0O34_02110.
  5,10-Methylenetetrahydrofolate <=> 5-Methyltetrahydrofolate. 5-Methyltetrahydrofolate + NAD+ <=> 5,10-Methylenetetrahydrofolate + NADH + H+ (R07168, EC 1.5.1.54). Catalysed by methylenetetrahydrofolate reductase (NADH): A0O34_06430.
  2-Oxo-3-hydroxy-4-phosphobutanoate <=> O-Phospho-4-hydroxy-L-threonine. O-Phospho-4-hydroxy-L-threonine + 2-Oxoglutarate <=> 2-Oxo-3-hydroxy-4-phosphobutanoate + L-Glutamate (R05085, EC 2.6.1.52). Catalysed by phosphoserine aminotransferase: A0O34_20545.
  3-Amino-2-oxopropyl phosphate <=> Pyridoxine phosphate. 3-Amino-2-oxopropyl phosphate + 1-Deoxy-D-xylulose 5-phosphate <=> Pyridoxine phosphate + Orthophosphate + 2 H2O (R05838, EC 2.6.99.2). Catalysed by pyridoxine 5-phosphate synthase: A0O34_15475.
  Pyridoxine phosphate <=> Pyridoxal phosphate. Pyridoxine phosphate + Oxygen <=> Hydrogen peroxide + Pyridoxal phosphate (R00278, EC 1.4.3.5). Catalysed by pyridoxamine 5'-phosphate oxidase: A0O34_13580.
  D-Glyceraldehyde 3-phosphate <=> 3-Phospho-D-glycerate. D-Glyceraldehyde 3-phosphate + NADP+ + H2O <=> 3-Phospho-D-glycerate + NADPH + H+ (R01058, EC 1.2.1.9). Catalysed by glyceraldehyde-3-phosphate dehydrogenase (NADP+): A0O34_17185.
  IMP <=> Inosine. IMP + H2O <=> Inosine + Orthophosphate (R01126, EC 3.1.3.5). Catalysed by 5'-nucleotidase: A0O34_04460; 5'/3'-nucleotidase: A0O34_09255.
  AMP <=> Adenosine. AMP + H2O <=> Adenosine + Orthophosphate (R00183, EC 3.1.3.5). Catalysed by 5'-nucleotidase: A0O34_04460; 5'/3'-nucleotidase: A0O34_09255.
  Inosine <=> Hypoxanthine. Inosine + Orthophosphate <=> Hypoxanthine + alpha-D-Ribose 1-phosphate (R01863, EC 2.4.2.1). Catalysed by purine-nucleoside phosphorylase: A0O34_12270; purine-nucleoside phosphorylase: A0O34_04805.
  Thiamin monophosphate <=> Thiamine. Thiamin monophosphate + H2O <=> Thiamine + Orthophosphate (R02135, EC 3.1.3.100). Catalysed by ribosome biogenesis GTPase / thiamine phosphate phosphatase: A0O34_20685.
  Thiamine <=> Thiamin diphosphate. ATP + Thiamine <=> AMP + Thiamin diphosphate (R00619, EC 2.7.6.2). Catalysed by thiamine pyrophosphokinase: A0O34_14220.
  2-trans,6-trans-Farnesal <=> Farnesoic acid. 2-trans,6-trans-Farnesal + NAD+ + H2O <=> Farnesoic acid + NADH + H+ (R08146, EC 1.2.1.3). Catalysed by aldehyde dehydrogenase (NAD+): A0O34_15685, A0O34_18505.
  Carbamoyl phosphate <=> N-Carbamoyl-L-aspartate. Carbamoyl phosphate + L-Aspartate <=> Orthophosphate + N-Carbamoyl-L-aspartate (R01397, EC 2.1.3.2). Catalysed by aspartate carbamoyltransferase catalytic subunit: A0O34_00815.
  N-Carbamoyl-L-aspartate <=> (S)-Dihydroorotate. (S)-Dihydroorotate + H2O <=> N-Carbamoyl-L-aspartate (R01993, EC 3.5.2.3). Catalysed by dihydroorotase: A0O34_06290.
  (S)-Dihydroorotate <=> Orotate. (S)-Dihydroorotate + Quinone <=> Orotate + Hydroquinone (R01868, EC 1.3.5.2). Catalysed by dihydroorotate dehydrogenase: A0O34_08240.
  Orotate + 5-Phospho-alpha-D-ribose 1-diphosphate <=> Orotidine 5'-phosphate. Orotidine 5'-phosphate + Diphosphate <=> Orotate + 5-Phospho-alpha-D-ribose 1-diphosphate (R01870, EC 2.4.2.10). Catalysed by uridine monophosphate synthetase: A0O34_12820.
  Orotidine 5'-phosphate <=> UMP. Orotidine 5'-phosphate <=> UMP + CO2 (R00965, EC 4.1.1.23). Catalysed by uridine monophosphate synthetase: A0O34_12820.
  (Gal)1 (GlcNAc)2 (S)1 <=> (Gal)1 (GlcNAc)1 (S)1. G13074 + H2O <=> G01391 + N-Acetyl-D-glucosamine (R07809, EC 3.2.1.52). Catalysed by hexosaminidase: A0O34_02015.
  (Gal)1 (GlcNAc)2 (S)2 <=> (Gal)1 (GlcNAc)1 (S)1. G13073 + H2O <=> G01391 + N-Acetyl-D-glucosamine 6-sulfate (R07810, EC 3.2.1.52). Catalysed by hexosaminidase: A0O34_02015.
  S-Adenosyl-L-homocysteine <=> S-Ribosyl-L-homocysteine. S-Adenosyl-L-homocysteine + H2O <=> S-Ribosyl-L-homocysteine + Adenine (R00194, EC 3.2.2.9). Catalysed by adenosylhomocysteine nucleosidase: A0O34_19330.
  7,8-Dihydroneopterin 3'-triphosphate <=> 6-Pyruvoyltetrahydropterin. 7,8-Dihydroneopterin 3'-triphosphate <=> 6-Pyruvoyltetrahydropterin + Triphosphate (R04286, EC 4.2.3.12). Catalysed by 6-pyruvoyltetrahydropterin/6-carboxytetrahydropterin synthase: A0O34_13330.
  L-Serine <=> O-Acetyl-L-serine. L-Serine + Acetyl-CoA <=> O-Acetyl-L-serine + CoA (R00586, EC 2.3.1.30). Catalysed by serine O-acetyltransferase: A0O34_07825.
  (2R)-3-Sulfolactate <=> 3-Sulfopyruvate. (2R)-3-Sulfolactate + NAD+ <=> 3-Sulfopyruvate + NADH + H+ (R07136, EC 1.1.1.37). Catalysed by malate dehydrogenase: A0O34_14460.
  N-Acetylornithine <=> L-Ornithine. N-Acetylornithine + H2O <=> Acetate + L-Ornithine (R00669, EC 3.5.1.16). Catalysed by acetylornithine deacetylase: A0O34_00835.
  L-Serine <=> Pyruvate. L-Serine <=> Pyruvate + Ammonia (R00220, EC 4.3.1.17). Catalysed by L-serine dehydratase: A0O34_02625.
  3-Aminopropanal <=> beta-Alanine. 3-Aminopropanal + NAD+ + H2O <=> beta-Alanine + NADH + H+ (R00904, EC 1.2.1.3). Catalysed by aldehyde dehydrogenase (NAD+): A0O34_15685, A0O34_18505.
  8-Amino-7-(carboxyamino)nonanoate <=> Dethiobiotin. 8-Amino-7-(carboxyamino)nonanoate + ATP <=> Dethiobiotin + ADP + Orthophosphate (R12934, EC 6.3.3.3). Catalysed by dethiobiotin synthetase: A0O34_19270.
  L-Glutamate + L-Cysteine <=> gamma-L-Glutamyl-L-cysteine. ATP + L-Glutamate + L-Cysteine <=> ADP + Orthophosphate + gamma-L-Glutamyl-L-cysteine (R00894, EC 6.3.2.2). Catalysed by glutamate---cysteine ligase / carboxylate-amine ligase: A0O34_18410.
  L-Histidine <=> Hercynine. L-Histidine + 3 S-Adenosyl-L-methionine + H+ <=> Hercynine + 3 S-Adenosyl-L-homocysteine (R01169, EC 2.1.1.44). Catalysed by L-histidine Nalpha-methyltransferase: A0O34_20980.
  Decaprenol phosphate + UDP-N-acetyl-D-glucosamine <=> GlcNAc-pyrophosphoryldecaprenol. UDP-N-acetyl-D-glucosamine + Decaprenol phosphate <=> UMP + GlcNAc-pyrophosphoryldecaprenol (R12075, EC 2.7.8.35). Catalysed by UDP-GlcNAc:undecaprenyl-phosphate/decaprenyl-phosphate GlcNAc-1-phosphate transferase: A0O34_11020.
  1D-myo-Inositol 3-phosphate <=> myo-Inositol. 1D-myo-Inositol 3-phosphate + H2O <=> myo-Inositol + Orthophosphate (R01187, EC 3.1.3.25). Catalysed by myo-inositol-1(or 4)-monophosphatase: A0O34_16755.
  N4-Acetylaminobutanal <=> 4-Acetamidobutanoate. N4-Acetylaminobutanal + NAD+ + H2O <=> 4-Acetamidobutanoate + NADH + H+ (R05050, EC 1.2.1.3). Catalysed by aldehyde dehydrogenase (NAD+): A0O34_15685, A0O34_18505.
  (S)-Malate <=> Pyruvate + CO2. (S)-Malate + NADP+ <=> Pyruvate + CO2 + NADPH + H+ (R00216, EC 1.1.1.40). Catalysed by malate dehydrogenase (oxaloacetate-decarboxylating)(NADP+): A0O34_05855.
  Sulfate <=> Adenylyl sulfate. ATP + Sulfate <=> Diphosphate + Adenylyl sulfate (R00529, EC 2.7.7.4). Catalysed by sulfate adenylyltransferase subunit 1: A0O34_01885; sulfate adenylyltransferase subunit 2: A0O34_01890.
  3'-Phosphoadenylyl sulfate <=> Sulfite. Thioredoxin + 3'-Phosphoadenylyl sulfate <=> Thioredoxin disulfide + Sulfite + Adenosine 3',5'-bisphosphate (R02021, EC 1.8.4.8). Catalysed by phosphoadenosine phosphosulfate reductase: A0O34_01895.
  1-Acyl-sn-glycerol 3-phosphate <=> Phosphatidate. Phosphatidate + CoA <=> 1-Acyl-sn-glycerol 3-phosphate + Acyl-CoA (R02241, EC 2.3.1.51). Catalysed by 1-acyl-sn-glycerol-3-phosphate acyltransferase: A0O34_05875.
  2,5-Dioxopentanoate <=> 2-Oxoglutarate. 2,5-Dioxopentanoate + NADP+ + H2O <=> 2-Oxoglutarate + NADPH + H+ (R00264, EC 1.2.1.3). Catalysed by aldehyde dehydrogenase (NAD+): A0O34_15685, A0O34_18505.
  UDP-N-acetyl-D-galactosamine <=> UDP-N-acetyl-D-galactosaminuronic acid. UDP-N-acetyl-D-galactosamine + 2 NAD+ + H2O <=> UDP-N-acetyl-D-galactosaminuronic acid + 2 NADH + 2 H+ (R06894, EC 1.1.1.-). Catalysed by UDP-N-acetyl-D-glucosamine/UDP-N-acetyl-D-galactosamine dehydrogenase: A0O34_13930.
  alpha-Carotene <=> Zeinoxanthin. alpha-Carotene + 2 Reduced ferredoxin + H+ + Oxygen <=> Zeinoxanthin + 2 Oxidized ferredoxin + H2O (R07530, EC 1.14.15.24). Catalysed by beta-carotene 3-hydroxylase: A0O34_20910.
  Canthaxanthin <=> Phoenicoxanthin. Canthaxanthin + 2 Reduced ferredoxin + H+ + Oxygen <=> Phoenicoxanthin + 2 Oxidized ferredoxin + H2O (R07568, EC 1.14.15.24). Catalysed by beta-carotene 3-hydroxylase: A0O34_20910.
  Phoenicoxanthin <=> Astaxanthin. Phoenicoxanthin + 2 Reduced ferredoxin + H+ + Oxygen <=> Astaxanthin + 2 Oxidized ferredoxin + H2O (R07572, EC 1.14.15.24). Catalysed by beta-carotene 3-hydroxylase: A0O34_20910.
  Prephenate <=> 3-(4-Hydroxyphenyl)pyruvate. Prephenate + NAD+ <=> 3-(4-Hydroxyphenyl)pyruvate + CO2 + NADH + H+ (R01728, EC 1.3.1.12). Catalysed by prephenate dehydrogenase: A0O34_02620.
  Succinate semialdehyde <=> Succinate. Succinate semialdehyde + NAD+ + H2O <=> Succinate + NADH + H+ (R00713, EC 1.2.1.16). Catalysed by succinate-semialdehyde dehydrogenase / glutarate-semialdehyde dehydrogenase: A0O34_11845.
  Succinate semialdehyde <=> Succinate. Succinate semialdehyde + NADP+ + H2O <=> Succinate + NADPH + H+ (R00714, EC 1.2.1.16, 1.2.1.79). Catalysed by succinate-semialdehyde dehydrogenase / glutarate-semialdehyde dehydrogenase: A0O34_11845.
  alpha-D-Glucose 6-phosphate <=> D-Glucose 1-phosphate. D-Glucose 1-phosphate <=> alpha-D-Glucose 6-phosphate (R00959, EC 5.4.2.2). Catalysed by phosphoglucomutase: A0O34_18885.
  Pectin <=> Pectate. Pectin + n H2O <=> n Methanol + Pectate (R02362, EC 3.1.1.11). Catalysed by pectinesterase: A0O34_05025, A0O34_05060.
  L-Arogenate <=> L-Phenylalanine. L-Arogenate <=> L-Phenylalanine + H2O + CO2 (R00691, EC 4.2.1.51). Catalysed by prephenate dehydratase: A0O34_01455.
  L-Glutamate 5-semialdehyde <=> L-Glutamate. L-Glutamate 5-semialdehyde + NADP+ + H2O <=> L-Glutamate + NADPH + H+ (R13148, EC 1.2.1.88). Catalysed by 1-pyrroline-5-carboxylate dehydrogenase: A0O34_15840.
  Hexadecanoic acid <=> Palmitoyl-CoA. ATP + Hexadecanoic acid + CoA <=> AMP + Palmitoyl-CoA + Diphosphate (R01280, EC 6.2.1.3). Catalysed by long-chain-fatty-acid---CoA ligase: A0O34_02230, A0O34_15520.
  Ubiquinone + NADH + H+ => Ubiquinol + NAD+. Ubiquinone + NADH + H+ + 4 H+ <=> Ubiquinol + NAD+ + 4 H+ (R11945, EC 7.1.1.2). Catalysed by NADH-quinone oxidoreductase subunit A: A0O34_05320; NADH-quinone oxidoreductase subunit B: A0O34_05325; NADH-quinone oxidoreductase subunit C: A0O34_05330; NADH-quinone oxidoreductase subunit D: A0O34_05335; NADH-quinone oxidoreductase subunit E: A0O34_05340; NADH-quinone oxidoreductase subunit F: A0O34_05345; NADH-quinone oxidoreductase subunit G: A0O34_05365; NADH-quinone oxidoreductase subunit H: A0O34_05370; NADH-quinone oxidoreductase subunit I: A0O34_05375; NADH-quinone oxidoreductase subunit J: A0O34_05380; NADH-quinone oxidoreductase subunit K: A0O34_05385; NADH-quinone oxidoreductase subunit L: A0O34_05390; NADH-quinone oxidoreductase subunit M: A0O34_05395.
  D-Ribose 5-phosphate <=> 5-Phospho-alpha-D-ribose 1-diphosphate. ATP + D-Ribose 5-phosphate <=> AMP + 5-Phospho-alpha-D-ribose 1-diphosphate (R01049, EC 2.7.6.1). Catalysed by ribose-phosphate pyrophosphokinase: A0O34_08485.
  2-Oxoadipate <=> Glutaryl-CoA. 2-Oxoadipate + CoA + NAD+ <=> Glutaryl-CoA + CO2 + NADH + H+ (R01933, EC 1.2.1.-). Catalysed by dihydrolipoyl dehydrogenase: A0O34_00680, A0O34_16430, A0O34_18200; 2-oxoglutarate dehydrogenase E2 component (dihydrolipoamide succinyltransferase): A0O34_18475, A0O34_18555.
  Malonyl-[acyl-carrier protein] + Hexadecanoyl-[acp] <=> 3-Oxostearoyl-[acp]. Hexadecanoyl-[acp] + Malonyl-[acyl-carrier protein] <=> 3-Oxostearoyl-[acp] + Acyl-carrier protein + CO2 (R07762, EC 2.3.1.179, 2.3.1.41). Catalysed by 3-oxoacyl-[acyl-carrier-protein] synthase I: A0O34_10830; 3-oxoacyl-[acyl-carrier-protein] synthase II: A0O34_00670, A0O34_08210, A0O34_10905, A0O34_11865.
  3-Oxostearoyl-[acp] <=> (3R)-3-Hydroxyoctadecanoyl-[acyl-carrier protein]. 3-Oxostearoyl-[acp] + NADPH + H+ <=> (3R)-3-Hydroxyoctadecanoyl-[acyl-carrier protein] + NADP+ (R07763, EC 1.1.1.100). Catalysed by 3-oxoacyl-[acyl-carrier protein] reductase: A0O34_09165, A0O34_09275, A0O34_10825, A0O34_19360.
  (3R)-3-Hydroxyoctadecanoyl-[acyl-carrier protein] <=> (2E)-Octadecenoyl-[acp]. (3R)-3-Hydroxyoctadecanoyl-[acyl-carrier protein] <=> (2E)-Octadecenoyl-[acp] + H2O (R07764, EC 2.3.1.-, 4.2.1.-). Catalysed by 3-hydroxyacyl-[acyl-carrier-protein] dehydratase: A0O34_10880, A0O34_10955.
  (2E)-Octadecenoyl-[acp] <=> Octadecanoyl-[acyl-carrier protein]. (2E)-Octadecenoyl-[acp] + NADH + H+ <=> Octadecanoyl-[acyl-carrier protein] + NAD+ (R07765, EC 1.3.1.9). Catalysed by enoyl-[acyl-carrier protein] reductase I: A0O34_17085, A0O34_20395; enoyl-[acyl-carrier protein] reductase II: A0O34_02860.
  Links beta-Carotene and Zeaxanthin. beta-Carotene + 4 Reduced ferredoxin + 2 H+ + 2 Oxygen <=> Zeaxanthin + 4 Oxidized ferredoxin + 2 H2O (R09747, EC 1.14.15.24). Catalysed by beta-carotene 3-hydroxylase: A0O34_20910.
  CoA <=> Acyl-carrier protein. CoA + Apo-[acyl-carrier protein] <=> Adenosine 3',5'-bisphosphate + Acyl-carrier protein (R01625, EC 2.7.8.-). Catalysed by 4'-phosphopantetheinyl transferase: A0O34_03060, A0O34_15630.
  Acyl-carrier protein <=> Pantetheine 4'-phosphate. Acyl-carrier protein + H2O <=> Pantetheine 4'-phosphate + Apo-[acyl-carrier protein] (R01623, EC 3.1.4.14). Catalysed by acyl carrier protein phosphodiesterase: A0O34_12430.
  Hexadecanoyl-[acp] <=> Hexadecenoyl-[acyl-carrier protein]. Hexadecanoyl-[acp] + 2 Reduced ferredoxin + Oxygen + 2 H+ <=> Hexadecenoyl-[acyl-carrier protein] + 2 Oxidized ferredoxin + 2 H2O (R08161, EC 1.14.19.2). Catalysed by acyl-[acyl-carrier protein] desaturase: A0O34_20315.
  Acetoacetyl-CoA <=> Acetoacetate. Succinyl-CoA + Acetoacetate <=> Succinate + Acetoacetyl-CoA (R00410, EC 2.8.3.5). Catalysed by 3-oxoacid CoA-transferase subunit A: A0O34_02040; 3-oxoacid CoA-transferase subunit B: A0O34_02030.
  Acetoacetyl-CoA <=> (S)-3-Hydroxybutanoyl-CoA. (S)-3-Hydroxybutanoyl-CoA + NADP+ <=> Acetoacetyl-CoA + NADPH + H+ (R01976, EC 1.1.1.157). Catalysed by 3-hydroxybutyryl-CoA dehydrogenase: A0O34_06150, A0O34_17055.
  Propanoyl-CoA <=> 2-Methylacetoacetyl-CoA. Propanoyl-CoA + Acetyl-CoA <=> CoA + 2-Methylacetoacetyl-CoA (R00927, EC 2.3.1.16). Catalysed by acetyl-CoA acyltransferase: A0O34_19805.
  Fumarate <=> L-Aspartate. L-Aspartate <=> Fumarate + Ammonia (R00490, EC 4.3.1.1). Catalysed by aspartate ammonia-lyase: aspA (A0O34_03305).
